Cardiolipin Biosynthesis CL(i-12:0/i-12:0/17:0/25:0) (SMP0553929)

Organism: Bos taurus
Category: Metabolite Pathway / Metabolic
Propagated by homology from SMP0375918

Summary:
Cardiolipin (CL) is an important component of the inner mitochondrial membrane where it constitutes about 20% of the total lipid composition. It is essential for the optimal function of numerous enzymes that are involved in mitochondrial energy metabolism (Wikipedia). Cardiolipin biosynthesis occurs mainly in the mitochondria, but there also exists an alternative synthesis route for CDP-diacylglycerol that takes place in the endoplasmic reticulum. This second route may supplement this pathway. All membrane-localized enzymes are coloured dark green in the image. First, dihydroxyacetone phosphate (or glycerone phosphate) from glycolysis is used by the cytosolic enzyme glycerol-3-phosphate dehydrogenase [NAD(+)] to synthesize sn-glycerol 3-phosphate. Second, the mitochondrial outer membrane enzyme glycerol-3-phosphate acyltransferase esterifies an acyl-group to the sn-1 position of sn-glycerol 3-phosphate to form 1-acyl-sn-glycerol 3-phosphate (lysophosphatidic acid or LPA). Third, the enzyme 1-acyl-sn-glycerol-3-phosphate acyltransferase converts LPA into phosphatidic acid (PA or 1,2-diacyl-sn-glycerol 3-phosphate) by esterifying an acyl-group to the sn-2 position of the glycerol backbone. PA is then transferred to the inner mitochondrial membrane to continue cardiolipin synthesis. Fourth, magnesium-dependent phosphatidate cytidylyltransferase catalyzes the conversion of PA into CDP-diacylglycerol. Fifth, CDP-diacylglycerol--glycerol-3-phosphate 3-phosphatidyltransferase synthesizes phosphatidylglycerophosphate (PGP). Sixth, phosphatidylglycerophosphatase and protein-tyrosine phosphatase dephosphorylates PGP to form phosphatidylglycerol (PG). Last, cardiolipin synthase catalyzes the synthesis of cardiolipin by transferring a phosphatidyl group from a second CDP-diacylglycerol to PG. It requires a divalent metal cation cofactor.

Proteins:
Glycerol-3-phosphate dehydrogenase [NAD(+)], cytoplasmic (GPD1, Q5EA88); Glycerol-3-phosphate dehydrogenase [NAD(+)], cytoplasmic (GPD1, Q2HJE6); Phosphatidate cytidylyltransferase 2 (CDS2, A0JNC1); CDP-diacylglycerol--glycerol-3-phosphate 3-phosphatidyltransferase, mitochondrial (PGS1, Q2KJ28); Glycerol-3-phosphate acyltransferase; 1-Acyl-sn-glycerol-3-phosphate acyltransferase epsilon; Phosphatidylglycerophosphatase and protein-tyrosine phosphatase 1; Cardiolipin synthase

Genes in the diagram:
GPAM, AGPAT4, PTPMT1, CRLS1

Metabolites:
CDP-DG(i-12:0/i-12:0); Coenzyme A; Cytidine monophosphate; Cytidine triphosphate; Dihydroxyacetone phosphate; Glycerol 3-phosphate; Hydrogen Ion; Isododecanoyl-CoA; LysoPA(i-12:0/0:0); NAD; NADH; PA(i-12:0/i-12:0); PG(16:0/16:0); PGP(i-12:0/i-12:0); Phosphate; Pyrophosphate; Water

Reactions among these elements:
1. Dihydroxyacetone phosphate + NADH => Glycerol 3-phosphate + NAD; catalysed by Glycerol-3-phosphate dehydrogenase [NAD(+)], cytoplasmic (GPD1)
2. Isododecanoyl-CoA + Glycerol 3-phosphate => Coenzyme A + LysoPA(i-12:0/0:0); catalysed by Glycerol-3-phosphate acyltransferase
3. LysoPA(i-12:0/0:0) + Isododecanoyl-CoA => PA(i-12:0/i-12:0) + Coenzyme A; catalysed by 1-Acyl-sn-glycerol-3-phosphate acyltransferase epsilon
4. Cytidine triphosphate + PA(i-12:0/i-12:0) => Pyrophosphate + CDP-DG(i-12:0/i-12:0); catalysed by Phosphatidate cytidylyltransferase 2
5. CDP-DG(i-12:0/i-12:0) + Glycerol 3-phosphate => PGP(i-12:0/i-12:0) + Cytidine monophosphate; catalysed by CDP-diacylglycerol--glycerol-3-phosphate 3-phosphatidyltransferase, mitochondrial

References:
PMID 16305752, PMID 16276094, PMID 19393038